SRR9219854.asm1 (Gibbons-Lab/2021_microbiome_course_data): TCA cycle
Organism: an organism or community that the file does not name
4 reactions and 7 genes.
The model file names no subsystems; reactions are grouped by the subsystem or pathway that their identifiers have in BiGG, VMH, KEGG or MetaCyc, so a group may be only a fragment of its pathway.

- Fumarate + Menaquinol 6 → Menaquinone 6 + Succinate in the cytosol. FRD5 (EC 1.3.99.1), encoded by k141_91_118.
- ATP + Bicarbonate + Pyruvate → ADP + H+ + Oxaloacetate + Phosphate in the cytosol. Pyruvate carboxylase (EC 6.4.1.1), encoded by k141_155_40 or k141_155_41.
- Dihydrolipoamide + NAD+ → H+ + Lipoamide + NADH in the cytosol. Pyruvate dehydrogenase (dihydrolipoamide dehydrogenase) reversible (EC 1.8.1.4), encoded by k141_12_13 or k141_157_179 or k141_66_32.
- 2-Oxoglutarate + H+ + Lipoamide ⇌ CO2 + S Succinyldihydrolipoamide in the cytosol. Oxoglutarate dehydrogenase (lipoamide) (EC 1.2.4.2), encoded by k141_239_19.